Metabolism of xenobiotics by cytochrome P450 in Gardnerella vaginalis 55152
Subsystem of 698955.3 (emmamglass/Gardnerella_Pangenome), a genome-scale metabolic model of Gardnerella vaginalis 55152. It holds 20 reactions and 2 genes.
The model file names no subsystems; reactions are grouped by the subsystem or pathway that their identifiers have in BiGG, VMH, KEGG or MetaCyc, so a group may be only a fragment of its pathway.
Identifiers like gvg:HMPREF0421_20841 are KEGG genes, often of other species, which seem to stand in for this genome's matching genes.

reaction | equation | compartment | EC | gene rule | PMID
rxn32682_c: Trichloroethanol:NAD+ oxidoreductase | Chloral hydrate + NADH + H+ <=> Trichloroethanol + H2O + NAD | cytosol | 1.1.1.1 | gvg:HMPREF0421_20841 | -
rxn16246_c: glutathione-S-transferase | 2,3-Epoxyaflatoxin B1 + GSH <=> Aflatoxin B1exo-8,9-epoxide-GSH | cytosol | 2.5.1.18 | abs:AZOBR_p1130155 | -
rxn04895_c: 1,1-Dichloroethylene-Epoxide:Glutathione S-(Chloroepoxyethyl)Transferase [2-(S-Glutathionyl)Acetyl-Chloride-Forming] | 2,2-Dichlorooxirane + GSH <=> 2-(S-Glutathionyl)acetyl chloride + H+ + Cl- | cytosol | 2.5.1.18 | abs:AZOBR_p1130155 | -
rxn04903_c: Trichloroethene:Glutathione S-(1,2-Dichlorovinyl)Transferase | TCE + GSH <=> DCVG + H+ + Cl- | cytosol | 2.5.1.18 | abs:AZOBR_p1130155 | -
rxn07181_c: 2-(S-Glutathionyl)Acetyl-Chloride:Glutathione 2-(S-Glutathionyl)Acetyltransferase | GSH + 2-(S-Glutathionyl)acetyl chloride <=> 2-(S-Glutathionyl)acetyl glutathione + H+ + Cl- | cytosol | 2.5.1.18 | abs:AZOBR_p1130155 | -
rxn04896_c: Chloroacetyl-Chloride:Glutathione S-Chloroacetyltransferase | Chloroacetyl chloride + GSH <=> S-(2-Chloroacetyl)glutathione + H+ + Cl- | cytosol | 2.5.1.18 | abs:AZOBR_p1130155 | -
rxn04832_c: 1-Nitro-5-Hydroxy-6-Glutathionyl-5,6-Dihydronaphthalene Glutathione-Lyase (Epoxide-Forming) | 1-Nitronaphthalene-5,6-oxide + GSH <=> 1-Nitro-5-hydroxy-6-glutathionyl-5,6-dihydronaphthalene | cytosol | 2.5.1.18 | abs:AZOBR_p1130155 | -
rxn04830_c: 1-Nitro-7-Hydroxy-8-Glutathionyl-7,8-Dihydronaphthalene Glutathione-Lyase (Epoxide-Forming) | 1-Nitronaphthalene-7,8-oxide + GSH <=> 1-Nitro-7-hydroxy-8-glutathionyl-7,8-dihydronaphthalene | cytosol | 2.5.1.18 | abs:AZOBR_p1130155 | -
rxn04873_c: 2,3-Dihydro-2-S-Glutathionyl-3-Hydroxy Bromobenzene Glutathione-Lyase (Epoxide-Forming) | Bromobenzene-2,3-oxide + GSH <=> 2,3-Dihydro-2-S-glutathionyl-3-hydroxy bromobenzene | cytosol | 2.5.1.18 | abs:AZOBR_p1130155 | -
rxn15652_c: 7,8-dihydro-7-hydroxy-8-S-glutathionyl-benzo[a]pyrene hydrolase | Benzo[a]pyrene-cis-7,8-dihydrodiol + GSH <=> 7,8-Dihydro-7-hydroxy-8-S-glutathionyl-benzo[a]pyrene + H2O | cytosol | 2.5.1.18 | abs:AZOBR_p1130155 | -
rxn04811_c: (1S)-Hydroxy-(2S)-Glutathionyl-1,2-Dihydronaphthalene Glutathione-Lyase (Epoxide-Forming) | (1S,2R)-Naphthalene epoxide + GSH <=> (1S)-Hydroxy-(2S)-glutathionyl-1,2-dihydronaphthalene | cytosol | 2.5.1.18 | abs:AZOBR_p1130155 | -
rxn04894_c: S-(2,2-Dichloro-1-Hydroxy)Ethyl-Glutathione 2,2-Dichloroacetaldehyde-Lyase (Glutathione-Forming) | 2,2-Dichloroacetaldehyde + GSH <=> S-(2,2-Dichloro-1-hydroxy)ethyl glutathione | cytosol | 2.5.1.18 | abs:AZOBR_p1130155 | -
rxn04886_c: 4,5-Dihydro-4-Hydroxy-5-S-Glutathionyl-Benzo[A]Pyrene Glutathione-Lyase (Epoxide-Forming) | Benzo[a]pyrene-4,5-oxide + GSH <=> 4,5-Dihydro-4-hydroxy-5-S-glutathionyl-benzo[a]pyrene | cytosol | 2.5.1.18 | abs:AZOBR_p1130155 | -
rxn31883_c: 2-Bromoacetaldehyde:Glutathione S-(Formylmethyl)Transferase | 2-Bromoacetaldehyde + GSH <=> HBr + S-(Formylmethyl)glutathione + H+ | cytosol | 2.5.1.18 | abs:AZOBR_p1130155 | -
rxn32152_c: 1,2-Dibromoethane:Glutathione Ethylenetransferase | 1,2-Dibromoethane + GSH <=> Glutathione episulfonium ion + H+ + 2 HBr | cytosol | 2.5.1.18 | abs:AZOBR_p1130155 | -
rxn04810_c: (1R)-Glutathionyl-(2R)-Hydroxy-1,2-Dihydronaphthalene Glutathione-Lyase (Epoxide-Forming) | GSH + (1S,2R)-Naphthalene epoxide <=> (1R)-Glutathionyl-(2R)-hydroxy-1,2-dihydronaphthalene | cytosol | 2.5.1.18 | abs:AZOBR_p1130155 | -
rxn04872_c: 3,4-Dihydro-3-Hydroxy-4-S-Glutathionyl Bromobenzene Glutathione-Lyase (Epoxide-Forming) | Bromobenzene-3,4-oxide + GSH <=> 3,4-Dihydro-3-hydroxy-4-S-glutathionyl bromobenzene | cytosol | 2.5.1.18 | abs:AZOBR_p1130155 | -
rxn04833_c: 1-Nitro-5-Glutathionyl-6-Hydroxy-5,6-Dihydronaphthalene Glutathione-Lyase (Epoxide-Forming) | GSH + 1-Nitronaphthalene-5,6-oxide <=> 1-Nitro-5-glutathionyl-6-hydroxy-5,6-dihydronaphthalene | cytosol | 2.5.1.18 | abs:AZOBR_p1130155 | -
rxn04809_c: (1R)-Hydroxy-(2R)-Glutathionyl-1,2-Dihydronaphthalene Glutathione-Lyase (Epoxide-Forming) | (1R,2S)-Naphthalene epoxide + GSH <=> (1R)-Hydroxy-(2R)-glutathionyl-1,2-dihydronaphthalene | cytosol | 2.5.1.18 | abs:AZOBR_p1130155 | -
rxn04831_c: 1-Nitro-7-Glutathionyl-8-Hydroxy-7,8-Dihydronaphthalene Glutathione-Lyase (Epoxide-Forming) | GSH + 1-Nitronaphthalene-7,8-oxide <=> 1-Nitro-7-glutathionyl-8-hydroxy-7,8-dihydronaphthalene | cytosol | 2.5.1.18 | abs:AZOBR_p1130155 | -